AGORA2 Enterococcus faecium TX0133B: Purine synthesis
Organism: Enterococcus faecium TX0133B
11 reactions and 13 genes.

reaction | equation | compartment | EC | gene rule | PMID
ADSL1r: adenylsuccinate lyase | N6-(1,2-Dicarboxyethyl)-AMP <=> AMP + Fumarate | cytosol | 4.3.2.2 | (HMPREF9526_RS09010 or purB) or (purB or HMPREF9526_RS09010) | -
ADSL2r: adenylosuccinate lyase | (S)-2-[5-Amino-1-(5-phospho-D-ribosyl)imidazole-4-carboxamido]succinate <=> 5-Amino-1-(5-Phospho-D-ribosyl)imidazole-4-carboxamide + Fumarate | cytosol | 4.3.2.2 | (HMPREF9526_RS09010 or purB) or (purB or HMPREF9526_RS09010) | -
AICART: Phosphoribosylaminoimidazolecarboxamide Formyltransferase | 10-Formyltetrahydrofolate + 5-Amino-1-(5-Phospho-D-ribosyl)imidazole-4-carboxamide <=> 5-Formamido-1-(5-phospho-D-ribosyl)imidazole-4-carboxamide + 5,6,7,8-Tetrahydrofolate | cytosol | 2.1.2.3 | 749524.3.1825_12.peg | -
IMPC: IMP Cyclohydrolase | H2O + IMP <=> 5-Formamido-1-(5-phospho-D-ribosyl)imidazole-4-carboxamide | cytosol | 2.1.2.3, 3.5.4.10 | 749524.3.1825_12.peg | -
GLUPRT: Glutamine Phosphoribosyldiphosphate Amidotransferase | L-glutamine + H2O + 5-Phospho-alpha-D-ribose 1-diphosphate => L-glutamate + Diphosphate + 5-Phospho-beta-D-ribosylamine | cytosol | 2.4.2.14 | 749524.3.1822.peg | -
PRAGS: phosphoribosylglycinamide synthetase | ATP + Glycine + 5-Phospho-beta-D-ribosylamine => ADP + N1-(5-Phospho-D-ribosyl)glycinamide + H+ + phosphate | cytosol | 6.3.4.13 | 749524.3.1826.peg | -
GARFTi: phosphoribosylglycinamide formyltransferase, irreversible | 10-Formyltetrahydrofolate + N1-(5-Phospho-D-ribosyl)glycinamide => N2-Formyl-N1-(5-phospho-D-ribosyl)glycinamide + H+ + 5,6,7,8-Tetrahydrofolate | cytosol | 2.1.2.2 | 749524.3.1824_3.peg | -
PRFGS: Phosphoribosylformylglycinamidine Synthase | ATP + N2-Formyl-N1-(5-phospho-D-ribosyl)glycinamide + L-glutamine + H2O => ADP + 2-(Formamido)-N1-(5-phospho-D-ribosyl)acetamidine + L-glutamate + H+ + phosphate | cytosol | 6.3.5.3 | 749524.3.1819_7.peg or 749524.3.1820_6.peg or 749524.3.1821_5.peg | -
PRAIS: phosphoribosylaminoimidazole synthase | ATP + 2-(Formamido)-N1-(5-phospho-D-ribosyl)acetamidine => ADP + 5-amino-1-(5-phospho-D-ribosyl)imidazole + 2 H+ + phosphate | cytosol | 6.3.3.1 | 749524.3.1823_8.peg | -
AIRC4: Phosphoribosylaminoimidazole carboxylase | 5-amino-1-(5-phospho-D-ribosyl)imidazole + ATP + Bicarbonate => 5-amino-1-(5-phospho-D-ribosyl)imidazole-4-carboxylate + ADP + H+ + phosphate | cytosol | 4.1.1.21 | 749524.3.1814_22.peg or 749524.3.1815_9.peg | -
PRASCSi: phosphoribosylaminoimidazolesuccinocarboxamide synthase | 5-amino-1-(5-phospho-D-ribosyl)imidazole-4-carboxylate + L-aspartate + ATP => (S)-2-[5-Amino-1-(5-phospho-D-ribosyl)imidazole-4-carboxamido]succinate + ADP + H+ + phosphate | cytosol | 6.3.2.6 | 749524.3.1818_10.peg | -

Genes: HMPREF9526_RS09010, purB, 749524.3.1825_12.peg, 749524.3.1814_22.peg, 749524.3.1815_9.peg, 749524.3.1824_3.peg, 749524.3.1822.peg, 749524.3.1826.peg, 749524.3.1823_8.peg, 749524.3.1818_10.peg, 749524.3.1819_7.peg, 749524.3.1820_6.peg, 749524.3.1821_5.peg